Pathway: 2-Oxocarboxylic acid metabolism - Echinococcus granulosus (hydatid tapeworm)
KEGG pathway egl01210
Organism: Echinococcus granulosus (hydatid tapeworm) (Eukaryotes > Animals > other Protostomes > Flatworms)
Genes are placed on KEGG's reference pathway by orthology. The organism may not use every step.
Only part of this genome's gene assignments is listed here.
Class: Pathway map

Citrate cycle, first carbon oxidation, oxaloacetate => 2-oxoglutarate (module M00010, complete in this genome)
1. Oxaloacetate + Acetyl-CoA => Citrate. Citrate + CoA <=> Acetyl-CoA + H2O + Oxaloacetate (R00351, EC 2.3.3.1). Catalysed by citrate synthase: EGR_02955.
2. Citrate => Isocitrate. Citrate <=> cis-Aconitate + H2O (R01325, EC 4.2.1.3). Catalysed by aconitate hydratase: EGR_08402. Then: Isocitrate <=> cis-Aconitate + H2O (R01900, EC 4.2.1.3). Catalysed by aconitate hydratase: EGR_08402. Alternatively: Citrate <=> Isocitrate (R01324, EC 4.2.1.3). Catalysed by aconitate hydratase: EGR_08402.
3. Isocitrate => 2-Oxoglutarate. Isocitrate + NADP+ <=> Oxalosuccinate + NADPH + H+ (R01899, EC 1.1.1.42). Catalysed by isocitrate dehydrogenase: EGR_05070. Then: Oxalosuccinate <=> 2-Oxoglutarate + CO2 (R00268, EC 1.1.1.42). Catalysed by isocitrate dehydrogenase: EGR_05070. Alternatively: Isocitrate + NADP+ <=> 2-Oxoglutarate + CO2 + NADPH + H+ (R00267, EC 1.1.1.42). Catalysed by isocitrate dehydrogenase: EGR_05070. Alternatively: Isocitrate + NAD+ <=> 2-Oxoglutarate + CO2 + NADH + H+ (R00709, EC 1.1.1.41). Catalysed by isocitrate dehydrogenase (NAD+): EGR_07268, EGR_10009.

Further reactions
* N-Acetylornithine => L-Ornithine. N-Acetylornithine + H2O <=> Acetate + L-Ornithine (R00669, EC 3.5.1.14). Catalysed by aminoacylase: EGR_04365.
* 2-Oxoglutarate <=> L-Glutamate. L-Alanine + 2-Oxoglutarate <=> Pyruvate + L-Glutamate (R00258, EC 2.6.1.2). Catalysed by alanine transaminase: EGR_08047.
* Links 2-Oxoglutarate + L-Phenylalanine and L-Glutamate + Phenylpyruvate. L-Phenylalanine + 2-Oxoglutarate <=> Phenylpyruvate + L-Glutamate (R00694, EC 2.6.1.1). Catalysed by aspartate aminotransferase, cytoplasmic: EGR_00314; aspartate aminotransferase, mitochondrial: EGR_07719.
* Links 2-Oxoglutarate + L-Tyrosine and L-Glutamate + 3-(4-Hydroxyphenyl)pyruvate. L-Tyrosine + 2-Oxoglutarate <=> 3-(4-Hydroxyphenyl)pyruvate + L-Glutamate (R00734, EC 2.6.1.1). Catalysed by aspartate aminotransferase, cytoplasmic: EGR_00314; aspartate aminotransferase, mitochondrial: EGR_07719.
* 2-Oxoglutarate => Succinyl-CoA. 2-Oxoglutarate + CoA + NAD+ <=> Succinyl-CoA + CO2 + NADH + H+ (R08549, EC 1.2.1.105). Catalysed by 2-oxoglutarate dehydrogenase E1 component: EGR_02306; dihydrolipoyl dehydrogenase: EGR_01706; 2-oxoglutarate dehydrogenase E2 component (dihydrolipoamide succinyltransferase): EGR_01545.
* 2-Oxoadipate => Glutaryl-CoA. 2-Oxoadipate + CoA + NAD+ <=> Glutaryl-CoA + CO2 + NADH + H+ (R01933, EC 1.2.1.-). Catalysed by dihydrolipoyl dehydrogenase: EGR_01706; 2-oxoglutarate dehydrogenase E2 component (dihydrolipoamide succinyltransferase): EGR_01545.
* Pyruvate => Acetyl-CoA. Pyruvate + CoA + NAD+ <=> Acetyl-CoA + CO2 + NADH + H+ (R00209, EC 1.2.1.104). Catalysed by pyruvate dehydrogenase E1 component subunit alpha: EGR_07355; pyruvate dehydrogenase E1 component subunit beta: EGR_02085; dihydrolipoyl dehydrogenase: EGR_01706; pyruvate dehydrogenase E2 component (dihydrolipoyllysine-residue acetyltransferase): EGR_09744.
* 3-Methyl-2-oxobutanoic acid => 2-Methylpropanoyl-CoA. 3-Methyl-2-oxobutanoic acid + CoA + NAD+ <=> 2-Methylpropanoyl-CoA + CO2 + NADH + H+ (R01210, EC 1.2.1.25). Catalysed by dihydrolipoyl dehydrogenase: EGR_01706.
* (S)-3-Methyl-2-oxopentanoic acid => (S)-2-Methylbutanoyl-CoA. (S)-3-Methyl-2-oxopentanoic acid + CoA + NAD+ <=> (S)-2-Methylbutanoyl-CoA + CO2 + NADH + H+ (R03171, EC 1.2.1.25). Catalysed by dihydrolipoyl dehydrogenase: EGR_01706.
* Oxaloacetate <=> L-Aspartate. L-Aspartate + 2-Oxoglutarate <=> Oxaloacetate + L-Glutamate (R00355, EC 2.6.1.1). Catalysed by aspartate aminotransferase, cytoplasmic: EGR_00314; aspartate aminotransferase, mitochondrial: EGR_07719.
* 4-Methyl-2-oxopentanoate => 3-Methylbutanoyl-CoA. 4-Methyl-2-oxopentanoate + CoA + NAD+ <=> 3-Methylbutanoyl-CoA + CO2 + NADH + H+ (R01651, EC 1.2.1.25). Catalysed by dihydrolipoyl dehydrogenase: EGR_01706.

Modules complete in this genome
* Citrate cycle, first carbon oxidation, oxaloacetate => 2-oxoglutarate (M00010)
* Citrate cycle, second carbon oxidation, 2-oxoglutarate => oxaloacetate (M00011)
* Pyruvate oxidation, pyruvate => acetyl-CoA (M00307)
